KG9_re.fbamodel (YunliEricHsieh/IMIC): Pyrimidine metabolism
Organism: an organism or community that the file does not name
60 reactions and 31 genes.
The model file names no subsystems; reactions are grouped by the subsystem or pathway that their identifiers have in BiGG, VMH, KEGG or MetaCyc, so a group may be only a fragment of its pathway.

- ATP + CMP + H+ <=> ADP + CDP in the cytosol. ATP:CMP phosphotransferase (EC 2.7.4.25, 2.7.4.14), encoded by gene-HLX52_14015. Rhea 11603, 11601; KEGG R00512; MetaNetX MNXR97047.
- H2O + CDP => Phosphate + CMP + 2 H+ in the cytosol. CDP phosphohydrolase (EC 3.6.1.5, 3.6.1.6), encoded by gene-HLX52_02795. KEGG R00514; MetaNetX MNXR96559.
- CDP + trdrd => H2O + dCDP + trdox in the cytosol. 2'-Deoxycytidine diphosphate:oxidized-thioredoxin 2'-oxidoreductase (EC 1.17.4.1), encoded by gene-HLX52_07785 or gene-HLX52_13980. Rhea 28040, 28041; KEGG R02024; MetaNetX MNXR104064.
- ATP + dCDP <=> ADP + dCTP in the cytosol. ATP:dCDP phosphotransferase (EC 2.7.4.6), encoded by gene-HLX52_11240. Rhea 27681, 27679; KEGG R02326; MetaNetX MNXR101939.
- dCTP + Cytidine <=> CMP + H+ + dCDP in the cytosol. dCTP:cytidine 5'-phosphotransferase (EC 2.7.1.48), encoded by gene-HLX52_08680. KEGG R02371; MetaNetX MNXR97200.
- ATP + H+ + dCMP <=> ADP + dCDP in the cytosol. ATP:dCMP phosphotransferase (EC 2.7.4.25, 2.7.4.14), encoded by gene-HLX52_14015. Rhea 25097, 25095; KEGG R01665; MetaNetX MNXR97053.
- Uridine + dCTP <=> H+ + UMP + dCDP in the cytosol. dCTP:uridine 5'-phosphotransferase (EC 2.7.1.48), encoded by gene-HLX52_08680. KEGG R02327; MetaNetX MNXR97206.
- dATP + Uridine <=> H+ + UMP + dADP in the cytosol. dATP:uridine 5'-phosphotransferase (EC 2.7.1.48), encoded by gene-HLX52_08680. KEGG R01549; MetaNetX MNXR97177.
- H2O + UMP => Phosphate + Uridine in the cytosol. Uridine 5'-monophosphate phosphohydrolase (EC 3.1.3.5), encoded by (gene-HLX52_12440 and gene-HLX52_11390 and gene-HLX52_06935) or gene-HLX52_09285 or gene-HLX52_06935. Rhea 29362; KEGG R00963; MetaNetX MNXR102032.
- Uridine + TTP => H+ + UMP + dTDP in the cytosol. dTTP:uridine 5'-phosphotransferase (EC 2.7.1.48), encoded by gene-HLX52_08680. KEGG R02097; MetaNetX MNXR97811, MNXR141920.
- dGTP + Uridine <=> H+ + UMP + dGDP in the cytosol. dGTP:uridine 5'-phosphotransferase (EC 2.7.1.48), encoded by gene-HLX52_08680. KEGG R01880; MetaNetX MNXR97351.
- ATP + H+ + UMP <=> ADP + UDP in the cytosol. ATP:UMP phosphotransferase (EC 2.7.4.22, 2.7.4.14, 2.7.4.4), encoded by gene-HLX52_06455. Rhea 24403, 24401; KEGG R00158; MetaNetX MNXR105118.
- Uridine + dUTP <=> H+ + UMP + dUDP in the cytosol. dUTP:uridine 5'-phosphotransferase (EC 2.7.1.48), encoded by gene-HLX52_08680. KEGG R02332; MetaNetX MNXR97823.
- ITP + Uridine <=> H+ + IDP + UMP in the cytosol. ITP:uridine 5'-phosphotransferase (EC 2.7.1.48), encoded by gene-HLX52_08680. KEGG R00970; MetaNetX MNXR105164.
- ITP + Cytidine <=> CMP + H+ + IDP in the cytosol. ITP:cytidine 5'-phosphotransferase (EC 2.7.1.48), encoded by gene-HLX52_08680. KEGG R00962; MetaNetX MNXR100885.
- dUTP + Cytidine <=> CMP + H+ + dUDP in the cytosol. dUTP:cytidine 5'-phosphotransferase (EC 2.7.1.48), encoded by gene-HLX52_08680. KEGG R02372; MetaNetX MNXR97821.
- ATP + dUDP <=> ADP + dUTP in the cytosol. ATP:dUDP phosphotransferase (EC 2.7.4.6), encoded by gene-HLX52_11240. Rhea 28583, 28585; KEGG R02331; MetaNetX MNXR101938.
- H2O + dUTP => PPi + 2 H+ + dUMP in the cytosol. dUTP nucleotidohydrolase (EC 3.6.1.23, 3.6.1.19), encoded by gene-HLX52_02760. Rhea 10251, 10249; KEGG R02100; MetaNetX MNXR97822.
- ATP + H+ + dUMP <=> ADP + dUDP in the cytosol. ATP:dUMP phosphotransferase (EC 2.7.4.4, 2.7.4.9), encoded by gene-HLX52_14115. Rhea 30658, 30656; KEGG R02098; MetaNetX MNXR105160.
- H2O + dUMP => Phosphate + Deoxyuridine in the cytosol. 2'-Deoxyuridine 5'-monophosphate phosphohydrolase (EC 3.1.3.5), encoded by gene-HLX52_06935 or gene-HLX52_06935 or gene-HLX52_09285 or (gene-HLX52_12440 and gene-HLX52_11390 and gene-HLX52_06935). Rhea 29358; KEGG R02102; MetaNetX MNXR102028.
- ATP + Deoxyuridine => ADP + H+ + dUMP in the cytosol. ATP:deoxyuridine 5'-phosphotransferase (EC 2.7.1.21), encoded by gene-HLX52_02100. Rhea 28207, 28209; KEGG R02099; MetaNetX MNXR97817.
- 5-10-Methylenetetrahydrofolate + dUMP => dTMP + Dihydrofolate in the cytosol. 5,10-Methylenetetrahydrofolate:dUMP C-methyltransferase (EC 2.1.1.45), encoded by gene-HLX52_01365. Rhea 12107, 12105; KEGG R02101; MetaNetX MNXR141921, MNXR104889.
- H2O + dTMP => Phosphate + Thymidine in the cytosol. Thymidylate 5'-phosphohydrolase (EC 3.1.3.35, 3.1.3.5), encoded by (gene-HLX52_12440 and gene-HLX52_11390 and gene-HLX52_06935) or gene-HLX52_09285 or gene-HLX52_06935. Rhea 11083; KEGG R01569; MetaNetX MNXR102035.
- Phosphate + Thymidine <=> Thymine + deoxyribose-1-phosphate in the cytosol. thymidine:phosphate deoxy-alpha-D-ribosyltransferase (EC 2.4.2.2, 2.4.2.4), encoded by gene-HLX52_13885. Rhea 16040; KEGG R01570; MetaNetX MNXR138868, MNXR104887.
- Phosphate + Deoxyuridine <=> Uracil + deoxyribose-1-phosphate in the cytosol. deoxyuridine:orthophosphate 2-deoxy-D-ribosyltransferase (EC 2.4.2.3, 2.4.2.1, 2.4.2.4, 2.4.2.23), encoded by gene-HLX52_03095. Rhea 22827; KEGG R02484; MetaNetX MNXR138258, MNXR97818.
- ATP + Thymidine => ADP + H+ + dTMP in the cytosol. ATP:thymidine 5'-phosphotransferase (EC 2.7.1.21), encoded by gene-HLX52_02100. Rhea 19130, 19132; KEGG R01567; MetaNetX MNXR104885.
- ATP + H+ + dTMP <=> ADP + dTDP in the cytosol. ATP:dTMP phosphotransferase (EC 2.7.4.9, 2.7.4.12, 2.7.4.13), encoded by gene-HLX52_14115. Rhea 13520, 13518; KEGG R02094; MetaNetX MNXR97804.
- ATP + dTDP <=> ADP + TTP in the cytosol. ATP:dTDP phosphotransferase (EC 2.7.4.6), encoded by gene-HLX52_11240. Rhea 27683, 27685; KEGG R02093; MetaNetX MNXR141917, MNXR101937.
- TTP + Cytidine => CMP + H+ + dTDP in the cytosol. dTTP:cytidine 5'-phosphotransferase (EC 2.7.1.48), encoded by gene-HLX52_08680. KEGG R02096; MetaNetX MNXR97808, MNXR141919.
- dGTP + Cytidine <=> CMP + H+ + dGDP in the cytosol. dGTP:cytidine 5'-phosphotransferase (EC 2.7.1.48), encoded by gene-HLX52_08680. KEGG R02091; MetaNetX MNXR97326.
- UTP + Uridine => UDP + H+ + UMP in the cytosol. UTP:uridine 5'-phosphotransferase (EC 2.7.1.48), encoded by gene-HLX52_08680. KEGG R00967; MetaNetX MNXR105177.
- GTP + Uridine => GDP + H+ + UMP in the cytosol. GTP:uridine 5'-phosphotransferase (EC 2.7.1.48), encoded by gene-HLX52_08680. Rhea 27653; KEGG R00968; MetaNetX MNXR105163.
- ATP + Uridine => ADP + H+ + UMP in the cytosol. ATP:uridine 5'-phosphotransferase (EC 2.7.1.48), encoded by gene-HLX52_08680. Rhea 16828, 16826; KEGG R00964; MetaNetX MNXR105162.
- dATP + Cytidine <=> CMP + H+ + dADP in the cytosol. dATP:cytidine 5'-phosphotransferase (EC 2.7.1.48), encoded by gene-HLX52_08680. KEGG R01548; MetaNetX MNXR97172.
- H2O + H+ + dCTP => NH3 + dUTP in the cytosol. dCTP aminohydrolase (EC 3.5.4.13), encoded by gene-HLX52_07135. Rhea 22681, 22683; KEGG R02325; MetaNetX MNXR97201.
- NADPH + H+ + trdox <=> NADP + trdrd in the cytosol. NADPH:oxidized-thioredoxin oxidoreductase (EC 1.6.4.5, 1.8.1.9), encoded by gene-HLX52_07305. Rhea 20348; KEGG R02016; MetaNetX MNXR104766.
- CTP + trdrd => H2O + dCTP + trdox in the cytosol. 2'-Deoxyuridine 5'-triphosphate:oxydized-thioredoxin 2'-oxidoreductase (EC 1.17.4.2), encoded by gene-HLX52_03025. KEGG R02022; MetaNetX MNXR104076.
- UTP + trdrd => H2O + dUTP + trdox in the cytosol. 2'-Deoxyuridine 5'-triphosphate:oxydized-thioredoxin 2'-oxidoreductase (EC 1.17.4.2), encoded by gene-HLX52_03025. KEGG R02023; MetaNetX MNXR104079.
- UDP + trdrd => H2O + dUDP + trdox in the cytosol. 2'-Deoxyuridine 5'-diphosphate:oxidized-thioredoxin 2'-oxidoreductase (EC 1.17.4.1), encoded by gene-HLX52_07785 or gene-HLX52_13980. Rhea 28029, 28028; KEGG R02018; MetaNetX MNXR104066.
- ATP + CDP <=> ADP + CTP in the cytosol. ATP:CDP phosphotransferase (EC 2.7.4.6), encoded by gene-HLX52_11240. Rhea 25238, 25240; KEGG R00570; MetaNetX MNXR101936.
- H2O + CTP + H+ => NH3 + UTP in the cytosol. CTP aminohydrolase (EC 3.5.4.13), encoded by gene-HLX52_07135. Rhea 30338; KEGG R00568; MetaNetX MNXR97202.
- H2O + UTP => PPi + 2 H+ + UMP in the cytosol. Uridine triphosphate pyrophosphohydrolase (EC 3.6.1.8, 3.6.1.19), encoded by gene-HLX52_06660. Rhea 29396, 29398; KEGG R00662; MetaNetX MNXR102055.
- H2O + ATP + L-Glutamine + UTP => ADP + Phosphate + L-Glutamate + CTP + 2 H+ in the cytosol. UTP:L-glutamine amido-ligase (ADP-forming) (EC 6.3.4.2), encoded by gene-HLX52_06815. Rhea 26427, 26429; KEGG R00573; MetaNetX MNXR96945.
- H2O + CTP => PPi + CMP + 2 H+ in the cytosol. CTP diphosphohydrolase (diphosphate-forming) (EC 3.6.1.65, 3.6.1.8, 3.6.1.-), encoded by gene-HLX52_06660. Rhea 27765, 27763; KEGG R00515; MetaNetX MNXR102053.
- ATP + NH3 + UTP => ADP + Phosphate + CTP + 2 H+ in the cytosol. UTP:ammonia ligase(ADP-forming) (EC 6.3.4.2), encoded by gene-HLX52_06815. Rhea 16600, 16598; KEGG R00571; MetaNetX MNXR96944.
- UTP + Cytidine => UDP + CMP + H+ in the cytosol. UTP:cytidine 5'-phosphotransferase (EC 2.7.1.48), encoded by gene-HLX52_08680. KEGG R00516; MetaNetX MNXR105173.
- ATP + UDP <=> ADP + UTP in the cytosol. ATP:UDP phosphotransferase (EC 2.7.4.6), encoded by gene-HLX52_11240. Rhea 25099, 25101; KEGG R00156; MetaNetX MNXR101935.
- ATP + 2'-Deoxy-5-hydroxymethylcytidine-5'-diphosphate => ADP + 2'-Deoxy-5-hydroxymethylcytidine-5'-triphosphate in the cytosol. ATP:2'-deoxy-5-hydroxymethylcytidine-5'-diphosphate phosphotransferase (EC 2.7.4.6), encoded by gene-HLX52_11240. KEGG R00139; MetaNetX MNXR106405.
- H2O + dCMP => Phosphate + Deoxycytidine in the cytosol. 2'-Deoxycytidine 5'-monophosphate phosphohydrolase (EC 3.1.3.-, 3.1.3.5), encoded by gene-HLX52_06935 or gene-HLX52_09285 or (gene-HLX52_12440 and gene-HLX52_11390 and gene-HLX52_06935). Rhea 29366, 29364; KEGG R01664; MetaNetX MNXR102033.
- PRPP + Orotate => PPi + H+ + Orotidylic acid in the cytosol. Orotidine-5'-phosphate:diphosphate phospho-alpha-D-ribosyl-transferase (EC 2.4.2.10), encoded by gene-HLX52_12725. Rhea 10383; KEGG R01870; MetaNetX MNXR102231.
- H+ + Orotidylic acid => CO2 + UMP in the cytosol. orotidine-5'-phosphate carboxy-lyase (UMP-forming) (EC 4.1.1.23), encoded by gene-HLX52_14040. Rhea 11597, 11599; KEGG R00965; MetaNetX MNXR102190.
- H2O + S-Dihydroorotate <=> H+ + N-Carbamoyl-L-aspartate in the cytosol. (S)-Dihydroorotate amidohydrolase (EC 3.5.2.3), encoded by gene-HLX52_02095. Rhea 24299; KEGG R01993; MetaNetX MNXR97428.
- H2O + CMP => Phosphate + Cytidine in the cytosol. Cytidine-5'-monophosphate phosphohydrolase (EC 3.1.3.5, 3.1.3.91), encoded by (gene-HLX52_12440 and gene-HLX52_11390 and gene-HLX52_06935) or gene-HLX52_09285 or gene-HLX52_06935. Rhea 29368, 29370; KEGG R00511; MetaNetX MNXR102034.
- GTP + Cytidine => GDP + CMP + H+ in the cytosol. GTP:cytidine 5'-phosphotransferase (EC 2.7.1.48, 2.7.1.-), encoded by gene-HLX52_08680. Rhea 28165; KEGG R00517; MetaNetX MNXR97042.
- ATP + Cytidine => ADP + CMP + H+ in the cytosol. ATP:cytidine 5'-phosphotransferase (EC 2.7.1.213, 2.7.1.48, 2.7.1.-), encoded by gene-HLX52_08680. Rhea 24675, 24677; KEGG R00513; MetaNetX MNXR97041.
- H2O + UppppU => UTP + H+ + UMP in the cytosol. P1,P4-bis(5'-uridyl)-tetraphosphate uridylohydrolase (EC 3.6.1.17), encoded by gene-HLX52_07110. KEGG R00969; MetaNetX MNXR141855, MNXR106766.
- H2O + UDP => Phosphate + 2 H+ + UMP in the cytosol. UDP phosphohydrolase (EC 3.6.1.5, 3.6.1.6), encoded by gene-HLX52_02795. KEGG R00155; MetaNetX MNXR101931.
- H2O + 2 ATP + L-Glutamine + H2CO3 => 2 ADP + Phosphate + L-Glutamate + 2 H+ + Carbamoylphosphate in the cytosol. hydrogen-carbonate:L-glutamine amido-ligase (ADP-forming, carbamate-phosphorylating) (EC 6.3.5.5), encoded by gene-HLX52_05730 and gene-HLX52_05735. Rhea 18636, 18634; KEGG R00575; MetaNetX MNXR96485.
- L-Aspartate + Carbamoylphosphate => Phosphate + H+ + N-Carbamoyl-L-aspartate in the cytosol. Carbamoyl-phosphate:L-aspartate carbamoyltransferase (EC 2.1.3.2), encoded by gene-HLX52_08640 and gene-HLX52_10290. Rhea 20016; KEGG R01397; MetaNetX MNXR96080.
- H2O + CMP <=> ribose-5-phosphate + Cytosine in the cytosol. Cytidine-5'-monophosphate phosphoribohydrolase (EC 3.2.2.10), encoded by gene-HLX52_06375. Rhea 30076, 30078; KEGG R00510; MetaNetX MNXR106560.